Path2Models BMID000000142591: Valine, leucine and isoleucine degradation
Organism: Thermotoga maritima (strain ATCC 43589 / MSB8 / DSM 3109 / JCM 10099)
4 reactions and 2 genes.
The model assigns no subsystems; reactions are grouped by the KEGG pathway of their KEGG reaction, so a group may be only a fragment of its pathway. Arrows are two-way because the pipeline did not curate directions.

1. 3-methyl-2-oxobutanoate:ferredoxin oxidoreductase (decarboxylating;CoA-2-methylpropanoylating) (MNXR57134_i), EC 1.2.7.7
   H(+) + CO(2) + reduced ferredoxin + isobutyryl-CoA ⇌ CoA + oxidized ferredoxin + 3-methyl-2-oxobutanoate  (intracellular)
   Genes: MetaCyc_GC6P_1807_MONOMER

2. L-Valine:2-oxoglutarate aminotransferase (MNXR32586_i), EC 2.6.1.42, 2.6.1.6
   3-methyl-2-oxobutanoate + L-glutamate ⇌ L-valine zwitterion + 2-oxoglutarate  (intracellular)
   Genes: MetaCyc_GC6P_860_MONOMER

3. L-Leucine:2-oxoglutarate aminotransferase (MNXR31792_i), EC 2.6.1.42, 2.6.1.6, 2.6.1.67
   4-methyl-2-oxopentanoate + L-glutamate ⇌ L-leucine zwitterion + 2-oxoglutarate  (intracellular)
   Genes: MetaCyc_GC6P_860_MONOMER

4. L-Isoleucine:2-oxoglutarate aminotransferase (MNXR31743_i), EC 2.6.1.42, 2.6.1.67
   2-oxoglutarate + L-isoleucine zwitterion ⇌ (S)-3-methyl-2-oxovalerate + L-glutamate  (intracellular)
   Genes: MetaCyc_GC6P_860_MONOMER